One subsystem of 155322.0 (lanl/friendlyNets), a genome-scale metabolic model of Bacillus toyonensis: 21 reactions and 14 genes.
The model file names no subsystems; reactions are grouped by the subsystem or pathway that their identifiers have in BiGG, VMH, KEGG or MetaCyc, so a group may be only a fragment of its pathway.

1. 2-methylpropanoyl-CoA:enzyme N6-(dihydrolipoyl)lysine S-(2-methylpropanoyl)transferase, EC 2.3.1.168
   Dihydrolipoamide + Isobutyryl-CoA <=> CoA + S-(2-Methylpropionyl)-dihydrolipoamide  (cytosol)
   Genes: QHA19268.1

2. rxn07431, EC 1.2.4.4
   Lipoamide + 2-Methyl-1-hydroxypropyl-TPP <=> TPP + S-(2-Methylpropionyl)-dihydrolipoamide  (cytosol)
   Genes: QHA19269.1 and QHA19270.1

3. rxn07434, EC 1.2.4.4
   3MOP + TPP + H+ => 2-Methyl-1-hydroxybutyl-TPP + CO2  (cytosol)
   Genes: QHA19269.1 and QHA19270.1

4. rxn07435, EC 1.2.4.4
   Lipoamide + 2-Methyl-1-hydroxybutyl-TPP <=> S-(2-Methylbutanoyl)-dihydrolipoamide-E + TPP  (cytosol)
   Genes: QHA19269.1 and QHA19270.1

5. rxn07433, EC 1.2.4.4
   3-Methyl-1-hydroxybutyl-TPP + Lipoamide <=> S-(3-Methylbutanoyl)-dihydrolipoamide-E + TPP  (cytosol)
   Genes: QHA19269.1 and QHA19270.1

6. rxn07430, EC 1.2.4.4
   TPP + H+ + 3-Methyl-2-oxobutanoate => CO2 + 2-Methyl-1-hydroxypropyl-TPP  (cytosol)
   Genes: QHA19269.1 and QHA19270.1

7. rxn07432, EC 1.2.4.4
   TPP + H+ + 4MOP => CO2 + 3-Methyl-1-hydroxybutyl-TPP  (cytosol)
   Genes: QHA19269.1 and QHA19270.1

8. 3-methylbutanoyl-CoA:enzyme N6-(dihydrolipoyl)lysine S-(3-methylbutanoyl)transferase, EC 2.3.1.168
   Dihydrolipoamide + Isovaleryl-CoA <=> CoA + S-(3-Methylbutanoyl)-dihydrolipoamide-E  (cytosol)
   Genes: QHA19268.1

9. (S)-2-methylbutanoyl-CoA:enzyme N6-(dihydrolipoyl)lysine S-(2-methylbutanoyl)transferase, EC 2.3.1.168
   2-Methylbutyryl-CoA + Dihydrolipoamide <=> CoA + S-(2-Methylbutanoyl)-dihydrolipoamide-E  (cytosol)
   Genes: QHA19268.1

10. (S)-3-Hydroxy-3-methylglutaryl-CoA hydro-lyase (trans-3-methylglutaconyl-CoA-forming), EC 4.2.1.18
   HMG-CoA <=> 3-Methylglutaconyl-CoA + H2O  (cytosol)
   Genes: QHA17794.1

11. L-Isoleucine:2-oxoglutarate aminotransferase, EC 2.6.1.42
   L-Isoleucine + 2-Oxoglutarate <=> L-Glutamate + 3MOP  (cytosol)
   Genes: QHA17125.1 or QHA16769.1

12. L-Valine:2-oxoglutarate aminotransferase, EC 2.6.1.42, 2.6.1.6
   2-Oxoglutarate + L-Valine <=> L-Glutamate + 3-Methyl-2-oxobutanoate  (cytosol)
   Genes: QHA17125.1 or QHA16769.1

13. L-Leucine:2-oxoglutarate aminotransferase, EC 2.6.1.42, 2.6.1.6, 2.6.1.67
   2-Oxoglutarate + L-Leucine <=> L-Glutamate + 4MOP  (cytosol)
   Genes: QHA17125.1 or QHA16769.1

14. L-leucine:NAD+ oxidoreductase(deaminating), EC 1.4.1.9
   H2O + NAD + L-Leucine <=> 4MOP + NADH + NH3 + H+  (cytosol)
   Genes: QHA19273.1

15. L-Valine:NAD+ oxidoreductase(deaminating), EC 1.4.1.-, 1.4.1.23, 1.4.1.9
   L-Valine + H2O + NAD <=> NADH + NH3 + H+ + 3-Methyl-2-oxobutanoate  (cytosol)
   Genes: QHA19273.1

16. (S)-3-Hydroxyisobutyryl-CoA hydro-lyase, EC 4.2.1.17
   Methacrylyl-CoA + H2O <=> (S)-3-Hydroxyisobutyryl-CoA  (cytosol)
   Genes: QHA19654.1

17. (S)-3-Hydroxyisobutyryl-CoA hydrolase, EC 3.1.2.4
   (S)-3-Hydroxyisobutyryl-CoA + H2O => 3-Hydroxyisobutyrate + CoA + H+  (cytosol)
   Genes: QHA17607.1

18. (2S,3S)-3-Hydroxy-2-methylbutanoyl-CoA hydro-liase, EC 4.2.1.17
   2-methyl-3-hydroxy-butyryl-CoA <=> Tiglyl-CoA + H2O  (cytosol)
   Genes: QHA19654.1

19. 3-Methylbutanoyl-CoA:(acceptor) 2,3-oxidoreductase, EC 1.3.8.4, 1.3.99.10, 1.3.99.3
   Dimethylacryloyl-CoA + FADH2 => Isovaleryl-CoA + FAD + H+  (cytosol)
   Genes: QHA17790.1

20. 3-Methylcrotonoyl-CoA:carbon-dioxide ligase (ADP-forming), EC 6.4.1.4
   ATP + H2CO3 + Dimethylacryloyl-CoA => ADP + Phosphate + H+ + 3-Methylglutaconyl-CoA  (cytosol)
   Genes: QHA17795.1

21. acetyl-CoA:propanoyl-CoA 2-C-acetyltransferase, EC 2.3.1.16, 2.3.1.9
   Acetyl-CoA + Propionyl-CoA <=> 2-Methylacetoacetyl-CoA + CoA  (cytosol)
   Genes: QHA19134.1 or QHA18725.1 or QHA20117.1

Genes: QHA19269.1, QHA19270.1, QHA17607.1, QHA19268.1, QHA17794.1, QHA17125.1, QHA16769.1, QHA19273.1, QHA19654.1, QHA17790.1, QHA17795.1, QHA19134.1, QHA18725.1, QHA20117.1

Subsystem: Valine, leucine and isoleucine degradation